K.pneumoniae_KPPR1 (kelwyres/Bactabolize): Glutamate metabolism
Organism: Klebsiella pneumoniae
6 reactions and 9 genes.
The model file names no subsystems; reactions are grouped by the subsystem or pathway that their identifiers have in BiGG, VMH, KEGG or MetaCyc, so a group may be only a fragment of its pathway.

1. Glutaminase (GLUNpp), EC 1.4.1.13, 1.4.7.1, 3.5.1.2
   L-Glutamine + H2O → L-Glutamate + Ammonium  (periplasm)
   Genes: VK055_1297

2. Glutamine synthetase (GLNS), EC 6.3.1.2
   ATP C10H12N5O13P3 + L-Glutamate + Ammonium → ADP C10H12N5O10P2 + L-Glutamine + H+ + Phosphate  (cytosol)
   Genes: glnA or VK055_1456

3. Glutaminase (GLUN), EC 1.4.1.13, 1.4.7.1, 3.5.1.2
   L-Glutamine + H2O → L-Glutamate + Ammonium  (cytosol)
   Genes: pabB or yneH

4. Glutamate dehydrogenase  NAD (GLUDxi), EC 1.4.1.2, 1.4.1.3, 1.4.1.4
   L-Glutamate + H2O + NAD+ ⇌ 2-Oxoglutarate + H+ + NADH + Ammonium  (cytosol)
   Genes: gdhA or VK055_1018

5. Glutamate dehydrogenase (NADP) (GLUDy), EC 1.4.1.13, 1.4.1.3, 1.4.1.4
   L-Glutamate + H2O + NADP+ ⇌ 2-Oxoglutarate + H+ + NADPH + Ammonium  (cytosol)
   Genes: gdhA or VK055_1018

6. Glutamate synthase (NADPH) (GLUSy), EC 1.4.1.13
   2-Oxoglutarate + L-Glutamine + H+ + NADPH → 2 L-Glutamate + NADP+  (cytosol)
   Genes: gltB and gltD